Glycolysis in an organism or community that the file does not name
Subsystem of GCF_001611015.1 (allons42/eBiota), a genome-scale metabolic model of an organism or community that the file does not name. It holds 3 reactions and 4 genes.
The model file names no subsystems; reactions are grouped by the subsystem or pathway that their identifiers have in BiGG, VMH, KEGG or MetaCyc, so a group may be only a fragment of its pathway.

1. Dehydrogluconokinase, EC 2.7.1.13
   ATP + 2 H+ + 2-Dehydro-D-gluconate => ADP + 6-Phospho-2-dehydro-D-gluconate  (cytosol)
   Genes: WP_062915291.1

2. Phosphogluconate 2 dehydrogenase, EC 1.1.1.43
   NADPH + 6-Phospho-2-dehydro-D-gluconate <=> 6-Phospho-D-gluconate + 2 H+ + NADP+  (cytosol)
   Genes: WP_060601146.1

3. GADktpp, EC 1.1.99.3
   FAD [cytosol] + D-Gluconate [periplasm] <=> FADH2 [cytosol] + 2-Dehydro-D-gluconate [periplasm]
   Genes: WP_054932851.1 and WP_054934652.1